# Biosynthesis of nucleotide sugars - Parasynechococcus marenigrum
KEGG pathway syw01250
Organism: Parasynechococcus marenigrum (Prokaryotes > Bacteria > Cyanobacteriota > Parasynechococcus)
Derived from the reference map by orthology, which does not show that the pathway is active here.
Class: Pathway map

[UDP-MurNAc biosynthesis, Fru-6P => UDP-MurNAc (module M00995, complete in this genome)]
Step 1: D-Fructose 6-phosphate => D-Glucosamine 6-phosphate. L-Glutamine + D-Fructose 6-phosphate <=> L-Glutamate + D-Glucosamine 6-phosphate (R00768, EC 2.6.1.16). Catalysed by glutamine---fructose-6-phosphate transaminase (isomerizing): glmS (SYNW0145).
Step 2: D-Glucosamine 6-phosphate => alpha-D-Glucosamine 1-phosphate. alpha-D-Glucosamine 1-phosphate <=> D-Glucosamine 6-phosphate (R02060, EC 5.4.2.10). Catalysed by phosphoglucosamine mutase: SYNW0282.
Step 3: alpha-D-Glucosamine 1-phosphate => N-Acetyl-alpha-D-glucosamine 1-phosphate. Acetyl-CoA + alpha-D-Glucosamine 1-phosphate <=> CoA + N-Acetyl-alpha-D-glucosamine 1-phosphate (R05332, EC 2.3.1.157). Catalysed by bifunctional UDP-N-acetylglucosamine pyrophosphorylase / glucosamine-1-phosphate N-acetyltransferase: glmU (SYNW1003).
Step 4: N-Acetyl-alpha-D-glucosamine 1-phosphate => UDP-N-acetyl-alpha-D-glucosamine. UTP + N-Acetyl-alpha-D-glucosamine 1-phosphate <=> Diphosphate + UDP-N-acetyl-alpha-D-glucosamine (R00416, EC 2.7.7.23). Catalysed by bifunctional UDP-N-acetylglucosamine pyrophosphorylase / glucosamine-1-phosphate N-acetyltransferase: glmU.
Step 5: UDP-N-acetyl-alpha-D-glucosamine => UDP-N-acetyl-3-(1-carboxyvinyl)-D-glucosamine. Phosphoenolpyruvate + UDP-N-acetyl-alpha-D-glucosamine <=> UDP-N-acetyl-3-(1-carboxyvinyl)-D-glucosamine + Orthophosphate (R00660, EC 2.5.1.7). Catalysed by UDP-N-acetylglucosamine 1-carboxyvinyltransferase: putative_murA (SYNW1633).
Step 6: UDP-N-acetyl-3-(1-carboxyvinyl)-D-glucosamine => UDP-N-acetylmuramate. UDP-N-acetylmuramate + NAD+ <=> UDP-N-acetyl-3-(1-carboxyvinyl)-D-glucosamine + NADH + H+ (R03191, EC 1.3.1.98). Catalysed by UDP-N-acetylmuramate dehydrogenase: murB (SYNW0028). Alternatively: UDP-N-acetylmuramate + NADP+ <=> UDP-N-acetyl-3-(1-carboxyvinyl)-D-glucosamine + NADPH + H+ (R03192, EC 1.3.1.98). Catalysed by UDP-N-acetylmuramate dehydrogenase: murB.

[CMP-KDO biosynthesis, ribulose-5P => CMP-KDO (module M00063, complete in this genome)]
Step 1: D-Ribulose 5-phosphate => D-Arabinose 5-phosphate. D-Arabinose 5-phosphate <=> D-Ribulose 5-phosphate (R01530, EC 5.3.1.13). Catalysed by arabinose-5-phosphate isomerase: kpsF (SYNW0187).
Step 2: D-Arabinose 5-phosphate => 3-Deoxy-D-manno-octulosonate 8-phosphate. 3-Deoxy-D-manno-octulosonate 8-phosphate + Orthophosphate <=> Phosphoenolpyruvate + D-Arabinose 5-phosphate + H2O (R03254, EC 2.5.1.55). Catalysed by 2-dehydro-3-deoxyphosphooctonate aldolase (KDO 8-P synthase): kdsA (SYNW0180).
Step 3: 3-Deoxy-D-manno-octulosonate 8-phosphate => 3-Deoxy-D-manno-octulosonate. 3-Deoxy-D-manno-octulosonate 8-phosphate + H2O <=> 3-Deoxy-D-manno-octulosonate + Orthophosphate (R03350, EC 3.1.3.45). Catalysed by 3-deoxy-D-manno-octulosonate 8-phosphate phosphatase (KDO 8-P phosphatase): SYNW0186.
Step 4: 3-Deoxy-D-manno-octulosonate => CMP-3-deoxy-D-manno-octulosonate. CTP + 3-Deoxy-D-manno-octulosonate <=> Diphosphate + CMP-3-deoxy-D-manno-octulosonate (R03351, EC 2.7.7.38). Catalysed by 3-deoxy-manno-octulosonate cytidylyltransferase (CMP-KDO synthetase): kdsB2 (SYNW0184), kdsB1 (SYNW0425).

[dTDP-L-Rha biosynthesis, Glc-1P => dTDP-L-Rha (module M00793, complete in this genome)]
Step 1: D-Glucose 1-phosphate => dTDP-glucose. dTTP + D-Glucose 1-phosphate <=> Diphosphate + dTDP-glucose (R02328, EC 2.7.7.24). Catalysed by glucose-1-phosphate thymidylyltransferase: rmlA._rfbA (SYNW0649).
Step 2: dTDP-glucose => dTDP-4-oxo-6-deoxy-D-glucose. dTDP-glucose <=> dTDP-4-oxo-6-deoxy-D-glucose + H2O (R06513, EC 4.2.1.46). Catalysed by dTDP-glucose 4,6-dehydratase: rfbB (SYNW0646).
Step 3: dTDP-4-oxo-6-deoxy-D-glucose <=> dTDP-4-dehydro-beta-L-rhamnose (R06514, EC 5.1.3.13). Catalysed by dTDP-4-dehydrorhamnose 3,5-epimerase: rfbC (SYNW0648).
Step 4: dTDP-4-dehydro-beta-L-rhamnose => dTDP-L-rhamnose. dTDP-L-rhamnose + NADP+ <=> dTDP-4-dehydro-beta-L-rhamnose + NADPH + H+ (R02777, EC 1.1.1.133). Catalysed by dTDP-4-dehydrorhamnose reductase: rfbD (SYNW0647).

[UDP-Glc biosynthesis, Glc => UDP-Glc (module M00549, complete in this genome)]
Step 1: alpha-D-Glucose => alpha-D-Glucose 6-phosphate. ATP + alpha-D-Glucose <=> ADP + alpha-D-Glucose 6-phosphate (R01786, EC 2.7.1.2). Catalysed by glucokinase: SYNW1480; glucokinase: SYNW1487.
Step 2: alpha-D-Glucose 6-phosphate => D-Glucose 1-phosphate. D-Glucose 1-phosphate <=> alpha-D-Glucose 6-phosphate (R00959, EC 5.4.2.2). Catalysed by phosphoglucomutase: pgm (SYNW2154).
Step 3: D-Glucose 1-phosphate => UDP-glucose. UTP + D-Glucose 1-phosphate <=> Diphosphate + UDP-glucose (R00289, EC 2.7.7.9). Catalysed by UTP---glucose-1-phosphate uridylyltransferase: SYNW2266.

[CMP-Leg5Ac7Ac biosynthesis, UDP-BacNAc4NAc => CMP-Leg5Ac7Ac (module M01011, complete in this genome)]
Step 1: UDP-N,N'-diacetylbacillosamine => 2,4-Diacetamido-2,4,6-trideoxy-D-mannopyranose. UDP-N,N'-diacetylbacillosamine + H2O <=> UDP + 2,4-Diacetamido-2,4,6-trideoxy-D-mannopyranose (R10187, EC 3.2.1.184). Catalysed by GDP/UDP-N,N'-diacetylbacillosamine 2-epimerase (hydrolysing): neuC (SYNW0449).
Step 2: 2,4-Diacetamido-2,4,6-trideoxy-D-mannopyranose => N,N'-Diacetyllegionaminate. 2,4-Diacetamido-2,4,6-trideoxy-D-mannopyranose + Phosphoenolpyruvate + H2O <=> N,N'-Diacetyllegionaminate + Orthophosphate (R10304, EC 2.5.1.101). Catalysed by N,N'-diacetyllegionaminate synthase: neuB (SYNW0448).
Step 3: N,N'-Diacetyllegionaminate => CMP-N,N'-diacetyllegionaminate. CTP + N,N'-Diacetyllegionaminate <=> CMP-N,N'-diacetyllegionaminate + Diphosphate (R10182, EC 2.7.7.82). Catalysed by CMP-N,N'-diacetyllegionaminic acid synthase: SYNW0444.

[GDP-L-Fuc biosynthesis, GDP-Man => GDP-L-Fuc (module M01016, complete in this genome)]
Step 1: GDP-mannose => GDP-4-dehydro-6-deoxy-D-mannose. GDP-mannose <=> GDP-4-dehydro-6-deoxy-D-mannose + H2O (R00888, EC 4.2.1.47). Catalysed by GDPmannose 4,6-dehydratase: gmd (SYNW0422).
Step 2: GDP-4-dehydro-6-deoxy-D-mannose => GDP-L-fucose. GDP-L-fucose + NADP+ <=> GDP-4-dehydro-6-deoxy-D-mannose + NADPH + H+ (R05692, EC 1.1.1.271). Catalysed by GDP-L-fucose synthase: SYNW0423.

[UDP-GlcA/GalA biosynthesis, UDP-Glc => UDP-GlcA => UDP-GalA (module M00999, complete in this genome)]
Step 1: UDP-glucose => UDP-glucuronate. UDP-glucose + H2O + 2 NAD+ <=> UDP-glucuronate + 2 NADH + 2 H+ (R00286, EC 1.1.1.22). Catalysed by UDPglucose 6-dehydrogenase: Ugd (SYNW0199).
Step 2: UDP-glucuronate <=> UDP-D-galacturonate (R01385, EC 5.1.3.6). Catalysed by UDP-glucuronate 4-epimerase: SYNW0200.

[GDP-D-Rha4N biosynthesis, Fru-6P => GDP-D-Rha4N (module M01006, partly present)]
Step 1: D-Fructose 6-phosphate <=> D-Mannose 6-phosphate. D-Mannose 6-phosphate <=> D-Fructose 6-phosphate (R00772, EC 5.3.1.8). Catalysed by mannose-6-phosphate isomerase: SYNW0919; mannose-1-phosphate guanylyltransferase / mannose-6-phosphate isomerase: manC (SYNW0148).
Step 2: D-Mannose 6-phosphate => D-Mannose 1-phosphate. Reaction R01818. No gene is listed for this step.
Step 3: D-Mannose 1-phosphate => GDP-mannose. GTP + D-Mannose 1-phosphate <=> Diphosphate + GDP-mannose (R00885, EC 2.7.7.13). Catalysed by mannose-1-phosphate guanylyltransferase: SYNW2266; mannose-1-phosphate guanylyltransferase / mannose-6-phosphate isomerase: manC.
Step 4: GDP-mannose => GDP-4-dehydro-6-deoxy-D-mannose. Reaction R00888 (gmd), as in step 1 of module M01016.
Step 5: GDP-4-dehydro-6-deoxy-D-mannose => GDP-4-amino-4,6-dideoxy-alpha-D-mannose. GDP-4-amino-4,6-dideoxy-alpha-D-mannose + 2-Oxoglutarate <=> GDP-4-dehydro-6-deoxy-D-mannose + L-Glutamate (R10460, EC 2.6.1.102). Catalysed by perosamine synthetase: SYNW0446.

[Further reactions]
1,6-Anhydro-N-acetyl-beta-muramate => N-Acetylmuramic acid 6-phosphate. ATP + 1,6-Anhydro-N-acetyl-beta-muramate + H2O <=> ADP + N-Acetylmuramic acid 6-phosphate (R12755, EC 2.7.1.170). Catalysed by anhydro-N-acetylmuramic acid kinase: SYNW2170.
UDP-glucuronate => UDP-D-xylose. UDP-glucuronate <=> UDP-D-xylose + CO2 (R01384, EC 4.1.1.35). Catalysed by UDP-glucuronate decarboxylase: SYNW0198.
UDP-N-acetyl-alpha-D-glucosamine <=> UDP-N-acetyl-D-mannosamine (R00420, EC 5.1.3.14). Catalysed by UDP-N-acetylglucosamine 2-epimerase (non-hydrolysing): nfrC (SYNW1830).
UDP-glucose <=> UDP-alpha-D-galactose (R00291, EC 5.1.3.2). Catalysed by UDP-glucose 4-epimerase: galE (SYNW0191), SYNW0421.
D-Glucose 1-phosphate => ADP-glucose. ATP + D-Glucose 1-phosphate <=> Diphosphate + ADP-glucose (R00948, EC 2.7.7.27). Catalysed by glucose-1-phosphate adenylyltransferase: agp (SYNW1118).
alpha-D-Glucose 6-phosphate <=> D-Fructose 6-phosphate (R13199, EC 5.3.1.9). Catalysed by glucose-6-phosphate isomerase: pgi (SYNW1256).
UDP-glucose => UDP-6-sulfoquinovose. UDP-glucose + Sulfite <=> UDP-6-sulfoquinovose + H2O (R05775, EC 3.13.1.1). Catalysed by UDP-sulfoquinovose synthase: sqdB (SYNW0052).
D-Fructose => D-Fructose 6-phosphate. ATP + D-Fructose <=> ADP + D-Fructose 6-phosphate (R00760, EC 2.7.1.4). Catalysed by fructokinase: SYNW0117.

[Modules complete in this genome]
CMP-KDO biosynthesis, ribulose-5P => CMP-KDO (M00063)
UDP-Glc biosynthesis, Glc => UDP-Glc (M00549)
dTDP-L-Rha biosynthesis, Glc-1P => dTDP-L-Rha (M00793)
UDP-GlcNAc biosynthesis, prokaryotes, Fru-6P => UDP-GlcNAc (M00909)
UDP-MurNAc biosynthesis, Fru-6P => UDP-MurNAc (M00995)
GDP-L-Fuc biosynthesis, GDP-Man => GDP-L-Fuc (M01016)
UDP-GlcA/GalA biosynthesis, UDP-Glc => UDP-GlcA => UDP-GalA (M00999)
CMP-Leg5Ac7Ac biosynthesis, UDP-BacNAc4NAc => CMP-Leg5Ac7Ac (M01011)
